Published model iRC1080: Tyrosine, Tryptophan, and Phenylalanine Metabolism
Organism: an organism that the file does not name
3 reactions and 5 genes.
The model file names no subsystems; reactions are grouped by the subsystem or pathway that their identifiers have in BiGG, VMH, KEGG or MetaCyc, so a group may be only a fragment of its pathway.

reaction | equation | compartment | EC | gene rule | PMID
3-dehydroquinate synthase | 2-Dehydro-3-deoxy-D-arabino-heptonate 7-phosphate → 3-Dehydroquinate + Phosphate | chloroplast | 4.2.3.4 | CRv4_Au5.s8.g14841.t1 | -
indole-3-glycerol-phosphate synthase | 1-(2-Carboxyphenylamino)-1-deoxy-D-ribulose 5-phosphate + H+ → C'-(3-Indolyl)-glycerol 3-phosphate + CO2 + H2O | chloroplast | 4.1.1.48 | CRv4_Au5.s13.g5106.t1 | -
tyrosine transaminase | 3-(4-Hydroxyphenyl)pyruvate + L-Glutamate ⇌ 2-Oxoglutarate + L-Tyrosine | cytosol | 2.6.1.1, 2.6.1.5, 2.6.1.57 | CRv4_Au5.s1.g2264.t1 or CRv4_Au5.s2.g8757.t1 or CRv4_Au5.s2.g9246.t1 | -